One subsystem of Path2Models BMID000000142676, a genome-scale metabolic model of Thermus oshimai JL-2: 4 reactions and 9 genes.
The model assigns no subsystems; reactions are grouped by the KEGG pathway of their KEGG reaction, so a group may be only a fragment of its pathway. Arrows are two-way because the pipeline did not curate directions.

1. L-Alanine:NAD+ oxidoreductase (deaminating), EC 1.4.1.1
   H2O + L-alanine zwitterion + NAD(+) ⇌ H(+) + NADH(2-) + NH4(+) + pyruvate  (intracellular)
   Genes: THEOS_RS07905 or ald or THEOS_RS10270

2. L-glutamate:NAD+ oxidoreductase (deaminating), EC 1.4.1.2, 1.4.1.3, 1.4.1.4
   H2O + NAD(+) + L-glutamate ⇌ H(+) + NADH(2-) + NH4(+) + 2-oxoglutarate  (intracellular)
   Genes: THEOS_RS03095 or THEOS_RS03100 or aspC or THEOS_RS08300

3. taurine:2-oxoglutarate aminotransferase, EC 2.6.1.55
   2-oxoglutarate + taurine ⇌ sulfoacetaldehyde + L-glutamate  (intracellular)
   Genes: THEOS_RS06820

4. (5-L-glutamyl)-peptide:taurine 5-glutamyltransferase, EC 2.3.2.2
   taurine + (5-L-Glutamyl)-peptide ⇌ a peptide + 5-Glutamyl-taurine  (intracellular)
   Genes: THEOS_RS05370

Subsystem: Taurine and hypotaurine metabolism